One subsystem of blankName (QuantitativeBiology/ai-hackathon-humangem), a genome-scale metabolic model of Homo sapiens: 28 reactions and 22 genes.

reaction | equation | compartment | EC | gene rule | PMID
MAR04657 | 2-amino-3-oxoadipate + H+ -> 5-aminolevulinate + CO2 | mitochondria | 2.3.1.37 | ALAS1 or ALAS2 or CPNE7 | 7592562
5-aminolevulinate hydro-lyase (adding 5-aminolevulinate and cyclizing | 2 5-aminolevulinate -> H+ + 2 H2O + porphobilinogen | cytosol | 4.2.1.24 | ALAD | 15144063, 2394940
porphobilinogen:(4-[2-carboxyethyl]-3-[carboxymethyl]pyrrol-2-yl)methyltransferase (hydrolysing) | H2O + 4 porphobilinogen -> 4 H+ + hydroxymethylbilane + 4 NH3 | cytosol | 2.5.1.61 | HMBS | 1418238
Hydroxymethylbilane hydro-lyase(cyclizing) | hydroxymethylbilane -> H2O + uroporphyrinogen III | cytosol | 4.2.1.75 | UROS | 3138984, 6466301, 7092213
Uroporphyrinogen-III carboxy-lyase | 4 H+ + uroporphyrinogen III -> 4 CO2 + coproporphyrinogen III | cytosol | 4.1.1.37 | UROD | -
Coproporphyrinogen:oxygen oxidoreductase(decarboxylating) | coproporphyrinogen III + 2 H+ + O2 -> 2 CO2 + 2 H2O + protoporphyrinogen IX | cytosol | 1.3.3.3 | CPOX | 11248690, 16176984, 16239244
protoporphyrinogen-IX:oxygen oxidoreductase | 3 O2 + protoporphyrinogen IX -> 3 H2O2 + protoporphyrin | cytosol | 1.3.3.4 | PPOX | -
Ferrochelatase, Cytosol | Fe2+ + protoporphyrin -> 2 H+ + heme | cytosol | - | - | 21749716
MAR09717 | globin + heme -> hemoglobin | cytosol | - | - | -
MAR04763 | 3 FADH2 + 2 H+ + hemoglobin + 3 O2 -> biliverdin + CO + 3 FAD + Fe3+ + globin + 3 H2O | cytosol | 1.14.99.3 | HMOX1 or HMOX2 | -
Bilirubin:NAD+ oxidoreductase | biliverdin + H+ + NADH -> bilirubin + NAD+ | cytosol | 1.3.1.24 | BLVRB or BLVRA | -
Bilirubin:NADP+ oxidoreductase | biliverdin + H+ + NADPH -> bilirubin + NADP+ | cytosol | 1.5.1.30, 1.3.1.24 | BLVRB or BLVRA | -
MAR20091 | farnesyl-PP + H2O + heme -> PPi + Fe(II)-heme o | cytosol | 2.5.1.-, 2.5.1.141 | COX10 | -
Protoporphyrinogen Oxidase (Aerobic) | 1.5 O2 + protoporphyrinogen IX -> 3 H2O + protoporphyrin | cytosol | - | - | 21749716
MAR04770 | coproporphyrin III + 6 H+ <-> coproporphyrinogen III | cytosol | - | - | 11281297
MAR04768 | 6 H+ + uroporphyrin III <-> uroporphyrinogen III | cytosol | - | - | 11281297
MAR04769 | 6 H+ + uroporphyrin I <-> uroporphyrinogen III | cytosol | - | - | 11281297
MAR04771 | H2O + uroporphyrinogen I <-> hydroxymethylbilane | cytosol | - | - | -
protoporphyrinogen-IX:oxygen oxidoreductase | 3 O2 + protoporphyrinogen IX -> 3 H2O2 + protoporphyrin | mitochondria | 1.3.3.4 | PPOX | 14535846, 16621625, 9578577
Ferrochelatase, Mitochondrial | Fe2+ + protoporphyrin -> 2 H+ + heme | mitochondria | 4.99.1.1 | FECH | 7983009, 11175906, 11215517, 11853551, 11947230, 1624416, 182145, 2310748, 3196293, 3702737, 406931, 6425295, 7309736, 8818224, 9712849, 9808757
Cytochrome c apocytochrome-c-lyase | apocytochrome-C + heme -> cytochrome-C | mitochondria | 4.4.1.17 | HCCS | -
MAR20090 | H2O + heme + farnesyl-PP -> PPi + Fe(II)-heme o | mitochondria | 2.5.1.-, 2.5.1.141 | COX10 | -
Uroporphyrinogen I carboxy-lyase | 4 H+ + uroporphyrinogen I -> 4 CO2 + coproporphyrinogen I | cytosol | 4.1.1.37 | UROD | 17360334
MAR04773 | coproporphyrin I + 6 H+ <-> coproporphyrinogen I | cytosol | - | - | 11281297
Protoporphyrinogen Oxidase, Mitochondrial | 3 O2 + 2 protoporphyrinogen IX -> 6 H2O + 2 protoporphyrin | mitochondria | 1.3.3.4 | PPOX | 8771201
MAR20092 | H2O + farnesyl-PP + heme -> PPi + Fe(II)-heme o | nucleus | 2.5.1.-, 2.5.1.141 | COX10 | -
Fe(II):oxygen oxidoreductase | 4 Fe2+ + 4 H+ + O2 -> 4 Fe3+ + 2 H2O | extracellular | 1.16.3.1 | CP or HPS3 or FXN or FTH1 or FTMT | 16405854, 2154449, 9162052, 9722559
MAR06395 | ascorbate + 2 Fe3+ -> dehydroascorbic acid + 2 Fe2+ + 2 H+ | extracellular | 1.-.-.- | CYBRD1 | -

Genes: CP, HPS3, FXN, FTH1, FTMT, ALAS1, ALAS2, CPNE7, ALAD, HMBS, UROS, UROD, CPOX, PPOX, HCCS, HMOX1, HMOX2, BLVRB, BLVRA, CYBRD1, FECH, COX10

Subsystem: Porphyrin metabolism